One subsystem of L_lactis_310 (DriesClose/Validation-PaRMMoSaHN), a genome-scale metabolic model of an organism or community that the file does not name: 22 reactions and 7 genes.

reaction | equation | compartment | EC | gene rule | PMID
acetyl-CoA:oxaloacetate C-acetyltransferase (thioester-hydrolysing) | H2O + Acetyl-CoA + Oxaloacetate => H+ + CoA + Citrate | cytosol | 2.3.3.3, 2.3.3.16, 2.3.3.1, 4.1.3.7 | MAHDIM_03770 | -
citrate hydroxymutase | Citrate <=> Isocitrate | cytosol | 4.2.1.3, 4.2.1.4 | MAHDIM_03775 | -
Isocitrate:NADP+ oxidoreductase (decarboxylating) | NADP + Isocitrate => CO2 + 2-Oxoglutarate + NADPH | cytosol | 1.1.1.42 | MAHDIM_03780 | -
Isocitrate:NADP+ oxidoreductase (decarboxylating) | NADP + Isocitrate <=> H+ + NADPH + Oxalosuccinate | cytosol | 1.1.1.42 | MAHDIM_03780 | -
oxalosuccinate carboxy-lyase (2-oxoglutarate-forming) | H+ + Oxalosuccinate => CO2 + 2-Oxoglutarate | cytosol | 1.1.1.42 | MAHDIM_03780 | -
Isocitrate:NADP+ oxidoreductase | NADP + D-threo-Isocitric acid <=> H+ + NADPH + Oxalosuccinate | cytosol | 1.1.1.42 | MAHDIM_03780 | -
Isocitrate:NADP+ oxidoreductase | NADP + D-erythro-Isocitric acid <=> H+ + NADPH + Oxalosuccinate | cytosol | 1.1.1.42 | MAHDIM_03780 | -
isocitrate hydro-lyase (cis-aconitate-forming) | Isocitrate <=> H2O + cis-Aconitate | cytosol | 4.2.1.3, 4.2.1.4 | MAHDIM_03775 | -
citrate hydro-lyase (cis-aconitate-forming) | Citrate <=> H2O + cis-Aconitate | cytosol | 4.2.1.3, 4.2.1.4 | MAHDIM_03775 | -
isocitrate hydro-lyase (cis-aconitate-forming) | D-threo-Isocitric acid <=> H2O + cis-Aconitate | cytosol | 4.2.1.3, 4.2.1.4 | MAHDIM_03775 | -
isocitrate hydro-lyase (cis-aconitate-forming) | D-erythro-Isocitric acid <=> H2O + cis-Aconitate | cytosol | 4.2.1.3, 4.2.1.4 | MAHDIM_03775 | -
citrate hydroxymutase | Citrate <=> D-threo-Isocitric acid | cytosol | 4.2.1.3, 4.2.1.4 | MAHDIM_03775 | -
Isocitrate:NADP+ oxidoreductase (decarboxylating) | NADP + D-threo-Isocitric acid => CO2 + 2-Oxoglutarate + NADPH | cytosol | 1.1.1.42 | MAHDIM_03780 | -
citrate hydroxymutase | Citrate <=> D-erythro-Isocitric acid | cytosol | 4.2.1.3, 4.2.1.4 | MAHDIM_03775 | -
Isocitrate:NADP+ oxidoreductase (decarboxylating) | NADP + D-erythro-Isocitric acid => CO2 + 2-Oxoglutarate + NADPH | cytosol | 1.1.1.42 | MAHDIM_03780 | -
(S)-malate hydro-lyase (fumarate-forming) | L-Malate <=> H2O + Fumarate | cytosol | 4.2.1.2 | - | -
fumarate reductase | Fumarate + Menaquinol 8 => Succinate + Menaquinone 8 | cytosol | 1.3.5.1 | (MAHDIM_02485 or MAHDIM_07070 or MAHDIM_07075) and MAHDIM_06420 | -
fumarate reductase complex (i.e. FRD, involved in anaerobic respiration, repressed in aerobic respiration) | Succinate + Ubiquinone-8 => Fumarate + Ubiquinol-8 | cytosol | 1.3.5.1 | - | -
fumarate reductase | Fumarate + 2-Demethylmenaquinol 8 => Succinate + 2-Demethylmenaquinone 8 | cytosol | 1.3.5.1 | (MAHDIM_02485 or MAHDIM_07070 or MAHDIM_07075) and MAHDIM_06420 | -
Succinic dehydrogenase | Succinate + Ubiquinone-6 => Fumarate + Ubiquinol-6 | cytosol | 1.3.5.1 | - | -
succinate dehydrogenase (menaquinol 7:0 proton) | Fumarate [cytosol] + mql7 [extracellular space] <=> Succinate [cytosol] + Menaquinone 7 [extracellular space] | several | 1.3.5.1 | (MAHDIM_02485 or MAHDIM_07070 or MAHDIM_07075) and MAHDIM_06420 | -
succinate dehydrogenase (methylmenaquinol 7: 0proton) | Fumarate [cytosol] + methymenaquinol 7 [extracellular space] => Succinate [cytosol] + methylmenaquinone 7 [extracellular space] | several | 1.3.5.1 | (MAHDIM_02485 or MAHDIM_07070 or MAHDIM_07075) and MAHDIM_06420 | -

Subsystem: partial TCA cycle (obligate autotrophs)